AGORA2 Escherichia coli PA8: Starch and sucrose metabolism
Organism: Escherichia coli PA8
20 reactions and 14 genes.

- Maltose + maltotriose -> D-glucose + Maltotetraose in the cytosol. Amylomaltase (maltotriose) (EC 2.4.1.25), encoded by ECPA8_RS04100. MetaNetX MNXR94163.
- Maltose + hydrogenphosphate <-> beta D-Glucose 1-phosphate + D-glucose in the cytosol. Maltose phosphorylase (EC 2.4.1.8), encoded by ECPA8_RS14895 and ECPA8_RS14895. MetaNetX MNXR93724.
- hydrogenphosphate + Trehalose <-> beta D-Glucose 1-phosphate + D-glucose in the cytosol. alpha,alpha-Trehalose:orthophosphate beta-D-glucosyltransferase (EC 2.4.1.64), encoded by ECPA8_RS14895 and ECPA8_RS14895. MetaNetX MNXR93767.
- Maltose + Maltotetraose -> D-glucose + maltopentaose in the cytosol. Amylomaltase (maltotetraose) (EC 2.4.1.25), encoded by ECPA8_RS04100. MetaNetX MNXR94164.
- Maltose + maltopentaose -> D-glucose + Maltohexaose in the cytosol. Amylomaltase (maltopentaose) (EC 2.4.1.25), encoded by ECPA8_RS04100. MetaNetX MNXR94165.
- Maltose + Maltohexaose -> D-glucose + maltoheptaose in the cytosol. Amylomaltase (maltohexaose) (EC 2.4.1.25), encoded by ECPA8_RS04100. MetaNetX MNXR94166.
- maltoheptaose + hydrogenphosphate <-> D-Glucose 1-phosphate + Maltohexaose in the cytosol. Maltodextrin phosphorylase (maltoheptaose) (EC 2.4.1.1), encoded by ECPA8_RS04095. MetaNetX MNXR39736.
- maltopentaose + hydrogenphosphate <-> D-Glucose 1-phosphate + Maltotetraose in the cytosol. Maltodextrin phosphorylase (maltopentaose) (EC 2.4.1.1), encoded by ECPA8_RS04095. MetaNetX MNXR83380.
- Maltohexaose + hydrogenphosphate <-> D-Glucose 1-phosphate + maltopentaose in the cytosol. Maltodextrin phosphorylase (maltohexaose) (EC 2.4.1.1), encoded by ECPA8_RS04095. MetaNetX MNXR39735.
- cellobiose + Water <-> 2 beta D-glucose in the cytosol. 1,4-beta-D-Glucan glucohydrolase, reversible (EC 3.2.1.21), encoded by ECPA8_RS11720. MetaNetX MNXR14507.
- ADP alpha-D-glucoside(2-) -> ADP + Glycogen + proton in the cytosol. glycogen synthase (ADPGlc) (EC 2.4.1.21), encoded by ECPA8_RS04025. MetaNetX MNXR80378.
- Glycogen + hydrogenphosphate -> D-Glucose 1-phosphate in the cytosol. glycogen phosphorylase, encoded by ECPA8_RS04095 or ECPA8_RS0126470. MetaNetX MNXR93939.
- Water + Maltose -> 2 D-glucose in the cytosol. Alpha-Glucosidase (EC 3.2.1.20), encoded by ECPA8_RS20150. KEGG R00028; MetaNetX MNXR101350.
- Water + Maltose 6-phosphate -> D-Glucose 6-phosphate + D-glucose in the cytosol. maltose-6-phosphate hydrolase (EC 3.2.1.122), encoded by ECPA8_RS02745. MetaNetX MNXR93691.
- D-Glucose 6-phosphate + UDPglucose -> proton + alpha,alpha-Trehalose 6-phosphate + UDP in the cytosol. alpha,alpha-trehalose-phosphate synthase (UDP-forming) (EC 2.4.1.15), encoded by ECPA8_RS12505. MetaNetX MNXR69996.
- Water + alpha,alpha-Trehalose 6-phosphate -> D-Glucose 6-phosphate + D-glucose in the cytosol. trehalose-6-phosphate hydrolase (EC 3.2.1.93), encoded by ECPA8_RS00130. MetaNetX MNXR93690.
- Water + alpha,alpha-Trehalose 6-phosphate -> hydrogenphosphate + Trehalose in the cytosol. trehalose-phosphatase (EC 3.1.3.12), encoded by ECPA8_RS12500. MetaNetX MNXR5121.
- Water + Trehalose -> 2 D-glucose in the cytosol. Alpha, Alpha-Trehalase (EC 3.2.1.28), encoded by ECPA8_RS23485. KEGG R06103; MetaNetX MNXR95163.
- Acetyl-CoA + Maltose <-> Acetyl-maltose + Coenzyme A in the cytosol. maltose O-acetyltransferase (EC 2.3.1.79), encoded by ECPA8_RS19855. MetaNetX MNXR3392.
- Water + UDPglucose -> D-Glucose 1-phosphate + 2 proton + UMP in the cytosol. UDPglucose Pyrophosphohydrolase (EC 3.6.1.45, 3.6.1.8, 3.6.1.9), encoded by ECPA8_RS19750. KEGG R00287; MetaNetX MNXR105070.

Genes: ECPA8_RS04100, ECPA8_RS11720, ECPA8_RS04095, ECPA8_RS0126470, ECPA8_RS04025, ECPA8_RS20150, ECPA8_RS02745, ECPA8_RS19855, ECPA8_RS14895, ECPA8_RS00130, ECPA8_RS12500, ECPA8_RS12505, ECPA8_RS23485, ECPA8_RS19750